A KEGG organism pathway
Organism: Brevibacillus parabrevis (Prokaryotes > Bacteria > Bacilli > Brevibacillus) (part 5 of 8)
Derived from the reference map by orthology, which does not show that the pathway is active here.

Reaction sequence 69:
Step 4: 3-Hydroxy-L-kynurenine <=> 3-Hydroxyanthranilate. Reaction R02668 (kynU), as in step 4 of reaction sequence 65.
Step 5: 3-Hydroxyanthranilate <=> 2-Amino-3-carboxymuconate semialdehyde. Reaction R02665 (PSE45_08120), as in step 5 of reaction sequence 65.
Step 6: 2-Amino-3-carboxymuconate semialdehyde <=> 2-Aminomuconate semialdehyde. 2-Amino-3-carboxymuconate semialdehyde <=> 2-Aminomuconate semialdehyde + CO2 (R04323, EC 4.1.1.45). Catalysed by aminocarboxymuconate-semialdehyde decarboxylase: PSE45_08125.
Step 7: 2-Aminomuconate semialdehyde <=> 2-Aminomuconate. 2-Aminomuconate semialdehyde + NAD+ + H2O <=> 2-Aminomuconate + H+ + NADH (R03889, EC 1.2.1.32). Catalysed by aminomuconate-semialdehyde/2-hydroxymuconate-6-semialdehyde dehydrogenase: PSE45_08135.

Reaction sequence 70 (genes listed for only part of it):
Step 1: Chorismate <=> 3-[(1-Carboxyvinyl)oxy]benzoate. Chorismate <=> 3-[(1-Carboxyvinyl)oxy]benzoate + H2O (R10666, EC 4.2.1.151). Catalysed by chorismate dehydratase: PSE45_12220.
Step 2: 3-[(1-Carboxyvinyl)oxy]benzoate <=> 6-Amino-6-deoxyfutalosine. S-Adenosyl-L-methionine + 3-[(1-Carboxyvinyl)oxy]benzoate + H2O <=> 6-Amino-6-deoxyfutalosine + L-Methionine + HCO3- (R10667, EC 2.5.1.120). Catalysed by aminodeoxyfutalosine synthase: mqnE (PSE45_22695).
Step 3: 6-Amino-6-deoxyfutalosine <=> Futalosine. Reaction R10695. No gene is listed for this step.
Step 4: Futalosine <=> Dehypoxanthine futalosine. Futalosine + H2O <=> Dehypoxanthine futalosine + Hypoxanthine (R08587, EC 3.2.2.26). Catalysed by futalosine hydrolase: PSE45_04840.
Step 5: Dehypoxanthine futalosine <=> Cyclic dehypoxanthine futalosine. Dehypoxanthine futalosine + S-Adenosyl-L-methionine <=> Cyclic dehypoxanthine futalosine + 5'-Deoxyadenosine + L-Methionine (R08588, EC 1.21.98.1). Catalysed by cyclic dehypoxanthinyl futalosine synthase: mqnC (PSE45_08000).
Step 6: Cyclic dehypoxanthine futalosine <=> 1,4-Dihydroxy-6-naphthoate. Cyclic dehypoxanthine futalosine <=> 1,4-Dihydroxy-6-naphthoate + Glycerone (R08589, EC 4.1.99.29). Catalysed by 5,8-dihydroxy-2-naphthoate synthase: PSE45_04845.

Reaction sequence 71 (genes listed for only part of it):
Step 1: L-Tyrosine <=> 3-(4-Hydroxyphenyl)pyruvate. L-Tyrosine + 2-Oxoglutarate <=> 3-(4-Hydroxyphenyl)pyruvate + L-Glutamate (R00734, EC 2.6.1.9). Catalysed by histidinol-phosphate aminotransferase: hisC. Alternatively: L-Tyrosine + H2O + Oxygen <=> 3-(4-Hydroxyphenyl)pyruvate + Ammonia + Hydrogen peroxide (R00729, EC 1.4.3.2). Catalysed by L-amino-acid oxidase: PSE45_18425.
Step 2: 3-(4-Hydroxyphenyl)pyruvate <=> Homogentisate. 3-(4-Hydroxyphenyl)pyruvate + Oxygen <=> Homogentisate + CO2 (R02521, EC 1.13.11.27). Catalysed by 4-hydroxyphenylpyruvate dioxygenase: hppD (PSE45_20345).
Step 3: Homogentisate <=> 4-Maleylacetoacetate. Homogentisate + Oxygen <=> 4-Maleylacetoacetate (R02519, EC 1.13.11.5). Catalysed by homogentisate 1,2-dioxygenase: PSE45_19045.
Step 4: 4-Maleylacetoacetate <=> 4-Fumarylacetoacetate. Reaction R03181. No gene is listed for this step.
Step 5: 4-Fumarylacetoacetate <=> Acetoacetate + Fumarate. Reaction R01364. No gene is listed for this step.

Reaction sequence 72 (genes listed for only part of it):
Step 1: L-Methionine <=> S-Adenosyl-L-methionine. Reaction R00177 (metK), as in step 1 of reaction sequence 6.
Step 2: S-Adenosyl-L-methionine <=> S-Adenosyl-L-homocysteine. Reaction R10404. No gene is listed for this step.
Step 3: S-Adenosyl-L-homocysteine <=> S-Ribosyl-L-homocysteine. S-Adenosyl-L-homocysteine + H2O <=> S-Ribosyl-L-homocysteine + Adenine (R00194, EC 3.2.2.9). Catalysed by adenosylhomocysteine nucleosidase: PSE45_01220, PSE45_19530.
Step 4: S-Ribosyl-L-homocysteine <=> L-Homocysteine. Reaction R01291. No gene is listed for this step.
Step 5: L-Homocysteine <=> L-Cystathionine. O-Acetyl-L-serine + L-Homocysteine <=> L-Cystathionine + Acetate (R10305, EC 2.5.1.134). Catalysed by cystathionine beta-synthase (O-acetyl-L-serine): cysK (PSE45_22785).
Step 6: L-Cystathionine <=> L-Cysteine. L-Cystathionine + H2O <=> L-Cysteine + Ammonia + 2-Oxobutanoate (R01001, EC 4.4.1.1). Catalysed by cystathionine gamma-lyase / homocysteine desulfhydrase: PSE45_22780.

Reaction sequence 73 (genes listed for only part of it):
Step 1: AMP <=> IMP. Reaction R00181. No gene is listed for this step.
Step 2: IMP <=> Inosine. IMP + H2O <=> Inosine + Orthophosphate (R01126, EC 3.1.3.5). Catalysed by 5'/3'-nucleotidase: surE (PSE45_02285), surE (PSE45_18785); 5'-nucleotidase / UDP-sugar diphosphatase: PSE45_09050.
Step 3: From the substrate of step 1: AMP <=> Adenosine. AMP + H2O <=> Adenosine + Orthophosphate (R00183, EC 3.1.3.5). Catalysed by 5'/3'-nucleotidase: surE; 5'-nucleotidase / UDP-sugar diphosphatase: PSE45_09050.
Step 4: Adenosine <=> Inosine. Adenosine + H2O <=> Inosine + Ammonia (R01560, EC 3.5.4.4). Catalysed by purine-nucleoside/S-methyl-5'-thioadenosine phosphorylase / adenosine deaminase: pgeF.
Step 5: Inosine <=> Hypoxanthine. Inosine + Orthophosphate <=> Hypoxanthine + alpha-D-Ribose 1-phosphate (R01863, EC 2.4.2.1). Catalysed by purine-nucleoside phosphorylase: PSE45_11790; purine-nucleoside phosphorylase: deoD (PSE45_14440), deoD (PSE45_21860); purine-nucleoside/S-methyl-5'-thioadenosine phosphorylase / adenosine deaminase: pgeF.
Step 6: Hypoxanthine <=> Xanthine. Reaction R01768 or R01769. No gene is listed for this step.
Step 7: Xanthine <=> Urate. Reaction R02103 or R02107. No gene is listed for this step.

Reaction sequence 74:
Step 1: Chorismate <=> Prephenate (R01715, EC 5.4.99.5). Catalysed by chorismate mutase: aroH (PSE45_12255); chorismate mutase: PSE45_09265; 3-deoxy-7-phosphoheptulonate synthase / chorismate mutase: PSE45_19545.
Step 2: Prephenate <=> Phenylpyruvate. Prephenate <=> Phenylpyruvate + H2O + CO2 (R01373, EC 4.2.1.51, 4.2.1.91). Catalysed by cyclohexadienyl dehydratase: PSE45_26740; prephenate dehydratase: pheA (PSE45_09285).
Step 3: Phenylpyruvate <=> L-Phenylalanine. L-Phenylalanine + 2-Oxoglutarate <=> Phenylpyruvate + L-Glutamate (R00694, EC 2.6.1.9). Catalysed by histidinol-phosphate aminotransferase: hisC.

Reaction sequence 75 (genes listed for only part of it):
Step 1: L-Glutamate <=> 4-Aminobutanoate. Reaction R00261. No gene is listed for this step.
Step 2: 4-Aminobutanoate <=> Succinate semialdehyde. 4-Aminobutanoate + 2-Oxoglutarate <=> Succinate semialdehyde + L-Glutamate (R01648, EC 2.6.1.19). Catalysed by 4-aminobutyrate aminotransferase / (S)-3-amino-2-methylpropionate transaminase / 5-aminovalerate transaminase: gabT (PSE45_27320).
Step 3: Succinate semialdehyde <=> Succinate. Succinate semialdehyde + NAD+ + H2O <=> Succinate + NADH + H+ (R00713, EC 1.2.1.16). Catalysed by succinate-semialdehyde dehydrogenase / glutarate-semialdehyde dehydrogenase: PSE45_07305, PSE45_23815. Alternatively: Succinate semialdehyde + NADP+ + H2O <=> Succinate + NADPH + H+ (R00714, EC 1.2.1.16, 1.2.1.79). Catalysed by succinate-semialdehyde dehydrogenase / glutarate-semialdehyde dehydrogenase: PSE45_07305, PSE45_23815.

Reaction sequence 76 (genes listed for only part of it):
Step 1: Phosphoenolpyruvate <=> (2R)-O-Phospho-3-sulfolactate. (2R)-O-Phospho-3-sulfolactate <=> Sulfite + Phosphoenolpyruvate (R07476, EC 4.4.1.19). Catalysed by phosphosulfolactate synthase: PSE45_11475.
Step 2: (2R)-O-Phospho-3-sulfolactate <=> (2R)-3-Sulfolactate. (2R)-O-Phospho-3-sulfolactate + H2O <=> (2R)-3-Sulfolactate + Orthophosphate (R05789, EC 3.1.3.71). Catalysed by 2-phosphosulfolactate phosphatase: PSE45_11470.
Step 3: (2R)-3-Sulfolactate <=> 3-Sulfopyruvate. (2R)-3-Sulfolactate + NAD+ <=> 3-Sulfopyruvate + NADH + H+ (R07136, EC 1.1.1.37). Catalysed by malate dehydrogenase: mdh.
Step 4: 3-Sulfopyruvate <=> Sulfoacetaldehyde. Reaction R05774. No gene is listed for this step.
Step 5: Sulfoacetaldehyde <=> Coenzyme M. Reaction R09153. No gene is listed for this step.

Reaction sequence 77:
Step 1: Propanoyl-CoA <=> (S)-Methylmalonyl-CoA. ATP + Propanoyl-CoA + HCO3- <=> ADP + Orthophosphate + (S)-Methylmalonyl-CoA (R01859, EC 6.4.1.3). Catalysed by propionyl-CoA carboxylase beta subunit: PSE45_13370.
Step 2: (S)-Methylmalonyl-CoA <=> (R)-Methylmalonyl-CoA. (R)-Methylmalonyl-CoA <=> (S)-Methylmalonyl-CoA (R02765, EC 5.1.99.1). Catalysed by methylmalonyl-CoA/ethylmalonyl-CoA epimerase: mce (PSE45_11735).
Step 3: (R)-Methylmalonyl-CoA <=> Succinyl-CoA (R00833, EC 5.4.99.2). Catalysed by methylmalonyl-CoA mutase: PSE45_13355, scpA (PSE45_13360).

Reaction sequence 78 (genes listed for only part of it):
Step 1: Sulfate <=> Adenylyl sulfate. ATP + Sulfate <=> Diphosphate + Adenylyl sulfate (R00529, EC 2.7.7.4). Catalysed by sulfate adenylyltransferase: sat (PSE45_08050), sat (PSE45_19985).
Step 2: Adenylyl sulfate <=> 3'-Phosphoadenylyl sulfate. ATP + Adenylyl sulfate <=> ADP + 3'-Phosphoadenylyl sulfate (R00509, EC 2.7.1.25). Catalysed by adenylylsulfate kinase: cysC (PSE45_19980).
Step 3: 3'-Phosphoadenylyl sulfate <=> Sulfite. Thioredoxin + 3'-Phosphoadenylyl sulfate <=> Thioredoxin disulfide + Sulfite + Adenosine 3',5'-bisphosphate (R02021, EC 1.8.4.8). Catalysed by phosphoadenosine phosphosulfate reductase: PSE45_08045, PSE45_19990.
Step 4: Sulfite <=> Hydrogen sulfide. Reaction R00858 or R00859. No gene is listed for this step.

Reaction sequence 79 (genes listed for only part of it):
Step 1: Pyruvate <=> (R)-2-Methylmalate. Reaction R07399. No gene is listed for this step.
Step 2: (R)-2-Methylmalate <=> 2-Methylmaleate. (R)-2-Methylmalate <=> 2-Methylmaleate + H2O (R03896, EC 4.2.1.35). Catalysed by 3-isopropylmalate/(R)-2-methylmalate dehydratase large subunit: leuC; 3-isopropylmalate/(R)-2-methylmalate dehydratase small subunit: leuD.
Step 3: 2-Methylmaleate <=> D-erythro-3-Methylmalate. 2-Methylmaleate + H2O <=> D-erythro-3-Methylmalate (R03898, EC 4.2.1.35). Catalysed by 3-isopropylmalate/(R)-2-methylmalate dehydratase large subunit: leuC; 3-isopropylmalate/(R)-2-methylmalate dehydratase small subunit: leuD.
Step 4: D-erythro-3-Methylmalate <=> 2-Oxobutanoate. 2-Oxobutanoate + CO2 + NADH + H+ <=> D-erythro-3-Methylmalate + NAD+ (R00994, EC 1.1.1.85). Catalysed by 3-isopropylmalate dehydrogenase: leuB.

Reaction sequence 80 (genes listed for only part of it):
Step 1: Betaine <=> N,N-Dimethylglycine. Reaction R13016. No gene is listed for this step.
Step 2: N,N-Dimethylglycine <=> Sarcosine. Reaction R01564 or R01565 or R13028. No gene is listed for this step.
Step 3: Sarcosine <=> Glycine. Sarcosine + H2O + Oxygen <=> Glycine + Formaldehyde + Hydrogen peroxide (R00610, EC 1.5.3.1). Catalysed by sarcosine oxidase: solA (PSE45_04475).
Step 4: Glycine <=> L-Serine. Reaction R00945 (PSE45_07370, PSE45_26000), as in step 1 of reaction sequence 34.
Step 5: L-Serine <=> Pyruvate. L-Serine <=> Pyruvate + Ammonia (R00220, EC 4.3.1.17, 4.3.1.19). Catalysed by L-serine dehydratase: PSE45_07375, sdaAA (PSE45_07380), PSE45_13685, sdaAA (PSE45_17095), sdaAB (PSE45_17100); threonine dehydratase: ilvA (PSE45_04985).

Reaction sequence 81 (genes listed for only part of it):
Step 1: GMP <=> Guanosine. GMP + H2O <=> Guanosine + Orthophosphate (R01227, EC 3.1.3.5). Catalysed by 5'/3'-nucleotidase: surE; 5'-nucleotidase / UDP-sugar diphosphatase: PSE45_09050.
Step 2: Guanosine <=> Guanine. Guanosine + Orthophosphate <=> Guanine + alpha-D-Ribose 1-phosphate (R02147, EC 2.4.2.1). Catalysed by purine-nucleoside phosphorylase: PSE45_11790; purine-nucleoside phosphorylase: deoD; purine-nucleoside/S-methyl-5'-thioadenosine phosphorylase / adenosine deaminase: pgeF.
Step 3: Guanine <=> Xanthine. Guanine + H2O <=> Xanthine + Ammonia (R01676, EC 3.5.4.3). Catalysed by guanine deaminase: PSE45_03210.
Step 4: Xanthine <=> Urate. Reaction R02103 or R02107. No gene is listed for this step.

Reaction sequence 82 (genes listed for only part of it):
Step 1: 3-Phospho-D-glycerate <=> 3-Phosphonooxypyruvate. 3-Phospho-D-glycerate + NAD+ <=> 3-Phosphonooxypyruvate + NADH + H+ (R01513, EC 1.1.1.95). Catalysed by D-3-phosphoglycerate dehydrogenase / 2-oxoglutarate reductase: PSE45_11240, serA (PSE45_11985).
Step 2: 3-Phosphonooxypyruvate <=> O-Phospho-L-serine. Reaction R04173. No gene is listed for this step.
Step 3: O-Phospho-L-serine <=> L-Serine. O-Phospho-L-serine + H2O <=> L-Serine + Orthophosphate (R00582, EC 3.1.3.3). Catalysed by phosphoserine phosphatase: PSE45_18505.

Reaction sequence 83 (genes listed for only part of it):
Step 1: D-Glucose 1-phosphate <=> CDP-glucose. CTP + D-Glucose 1-phosphate <=> Diphosphate + CDP-glucose (R00956, EC 2.7.7.33). Catalysed by glucose-1-phosphate cytidylyltransferase: rfbF (PSE45_08660).
Step 2: CDP-glucose <=> CDP-4-dehydro-6-deoxy-D-glucose. CDP-glucose <=> CDP-4-dehydro-6-deoxy-D-glucose + H2O (R02426, EC 4.2.1.45). Catalysed by CDP-glucose 4,6-dehydratase: rfbG (PSE45_08655).
Step 3: CDP-4-dehydro-6-deoxy-D-glucose <=> CDP-4-dehydro-3,6-dideoxy-D-glucose. Reaction R03391 or R03392. No gene is listed for this step.
Step 4: CDP-4-dehydro-3,6-dideoxy-D-glucose <=> CDP-abequose. Reaction R08711. No gene is listed for this step.

Reaction sequence 84 (genes listed for only part of it):
Step 1: UDP-N-acetyl-alpha-D-glucosamine <=> UDP-N-acetyl-2-amino-2-deoxy-D-glucuronate. UDP-N-acetyl-alpha-D-glucosamine + 2 NAD+ + H2O <=> UDP-N-acetyl-2-amino-2-deoxy-D-glucuronate + 2 NADH + 2 H+ (R00421, EC 1.1.1.136). Catalysed by UDP-N-acetyl-D-glucosamine/UDP-N-acetyl-D-galactosamine dehydrogenase: PSE45_19935, PSE45_20080; UDP-N-acetyl-D-glucosamine dehydrogenase: PSE45_06645.
Step 2: UDP-N-acetyl-2-amino-2-deoxy-D-glucuronate <=> UDP-N-acetyl-D-galactosaminuronic acid. Reaction R08706. No gene is listed for this step.
Step 3: From the substrate of step 1: UDP-N-acetyl-alpha-D-glucosamine <=> UDP-N-acetyl-D-galactosamine. Reaction R00418. No gene is listed for this step.
Step 4: UDP-N-acetyl-D-galactosamine <=> UDP-N-acetyl-D-galactosaminuronic acid. UDP-N-acetyl-D-galactosamine + 2 NAD+ + H2O <=> UDP-N-acetyl-D-galactosaminuronic acid + 2 NADH + 2 H+ (R06894, EC 1.1.1.-). Catalysed by UDP-N-acetyl-D-glucosamine/UDP-N-acetyl-D-galactosamine dehydrogenase: PSE45_19935, PSE45_20080.

Further reactions:
  3-Hydroxypropionyl-CoA <=> Propenoyl-CoA. 3-Hydroxypropionyl-CoA <=> Propenoyl-CoA + H2O (R03045, EC 4.2.1.116, 4.2.1.17). Catalysed by enoyl-CoA hydratase: PSE45_23905; 3-hydroxypropionyl-coenzyme A dehydratase: PSE45_17820.
  2-Hydroxymuconate semialdehyde <=> 2-Hydroxymuconate. 2-Hydroxymuconate semialdehyde + NAD+ + H2O <=> 2-Hydroxymuconate + NADH + H+ (R02762, EC 1.2.1.85). Catalysed by aminomuconate-semialdehyde/2-hydroxymuconate-6-semialdehyde dehydrogenase: PSE45_08135.
  2-Hydroxymuconate <=> gamma-Oxalocrotonate (R03966, EC 5.3.2.6). Catalysed by 4-oxalocrotonate tautomerase: PSE45_08160.
  2-Hydroxy-2,4-pentadienoate <=> 4-Hydroxy-2-oxopentanoate. 2-Hydroxy-2,4-pentadienoate + H2O <=> 4-Hydroxy-2-oxopentanoate (R02601, EC 4.2.1.80). Catalysed by 2-keto-4-pentenoate hydratase: PSE45_08140, PSE45_08155.
  4-Hydroxy-2-oxopentanoate <=> Pyruvate + Acetaldehyde. Acetaldehyde + Pyruvate <=> 4-Hydroxy-2-oxopentanoate (R00750, EC 4.1.3.39). Catalysed by 4-hydroxy 2-oxovalerate aldolase: dmpG (PSE45_08150).
  Acetaldehyde <=> Acetyl-CoA. Acetaldehyde + CoA + NAD+ <=> Acetyl-CoA + NADH + H+ (R00228, EC 1.2.1.10). Catalysed by acetaldehyde dehydrogenase (acetylating): PSE45_21730, PSE45_26645; acetaldehyde dehydrogenase: PSE45_08145.
  2-Hydroxy-5-methyl-cis,cis-muconic semialdehyde <=> 2-Hydroxy-5-methyl-cis,cis-muconate. 2-Hydroxy-5-methyl-cis,cis-muconic semialdehyde + NAD+ + H2O <=> 2-Hydroxy-5-methyl-cis,cis-muconate + NADH + H+ (R05353, EC 1.2.1.85). Catalysed by aminomuconate-semialdehyde/2-hydroxymuconate-6-semialdehyde dehydrogenase: PSE45_08135.
  2-Hydroxy-5-methyl-cis,cis-muconate <=> 2-Oxo-5-methyl-cis-muconate (R05389, EC 5.3.2.6). Catalysed by 4-oxalocrotonate tautomerase: PSE45_08160.
  3-Oxo-OPC8-CoA <=> OPC6-CoA. OPC6-CoA + Acetyl-CoA <=> CoA + 3-Oxo-OPC8-CoA (R07891, EC 2.3.1.16). Catalysed by acetyl-CoA acyltransferase: PSE45_23350.
  3-Oxo-OPC6-CoA <=> OPC4-CoA. OPC4-CoA + Acetyl-CoA <=> CoA + 3-Oxo-OPC6-CoA (R07895, EC 2.3.1.16). Catalysed by acetyl-CoA acyltransferase: PSE45_23350.
  3-Oxo-OPC4-CoA <=> (+)-7-Isojasmonic acid CoA. (+)-7-Isojasmonic acid CoA + Acetyl-CoA <=> CoA + 3-Oxo-OPC4-CoA (R07899, EC 2.3.1.16). Catalysed by acetyl-CoA acyltransferase: PSE45_23350.
  Pyruvate <=> Oxaloacetate. ATP + Pyruvate + HCO3- <=> ADP + Orthophosphate + Oxaloacetate (R00344, EC 6.4.1.1). Catalysed by pyruvate carboxylase: pyc (PSE45_19090).
  (2S)-Ethylmalonyl-CoA <=> (2R)-Ethylmalonyl-CoA (R09979, EC 5.1.99.1). Catalysed by methylmalonyl-CoA/ethylmalonyl-CoA epimerase: mce.
  2-Oxoglutarate <=> L-Glutamate. L-Glutamate + NADP+ + H2O <=> 2-Oxoglutarate + Ammonia + NADPH + H+ (R00248, EC 1.4.1.13). Catalysed by glutamate synthase (NADPH) large chain: gltB (PSE45_15045).
  D-Erythrose 4-phosphate + Glycerone phosphate <=> Sedoheptulose 1,7-bisphosphate. Sedoheptulose 1,7-bisphosphate <=> Glycerone phosphate + D-Erythrose 4-phosphate (R01829, EC 4.1.2.13). Catalysed by fructose-bisphosphate aldolase, class II: fba.
  trans-Anhydromevalonate 5-phosphate <=> Isopentenyl phosphate. trans-Anhydromevalonate 5-phosphate <=> Isopentenyl phosphate + CO2 (R12895, EC 4.1.1.126). Catalysed by flavin prenyltransferase: PSE45_12215.
  5-Aminopentanoate <=> 5-Oxopentanoate. 5-Aminopentanoate + 2-Oxoglutarate <=> 5-Oxopentanoate + L-Glutamate (R02274, EC 2.6.1.48). Catalysed by 4-aminobutyrate aminotransferase / (S)-3-amino-2-methylpropionate transaminase / 5-aminovalerate transaminase: gabT.
  5-Oxopentanoate <=> Glutarate. 5-Oxopentanoate + NAD+ + H2O <=> Glutarate + NADH + H+ (R02401, EC 1.2.1.20). Catalysed by succinate-semialdehyde dehydrogenase / glutarate-semialdehyde dehydrogenase: PSE45_07305, PSE45_23815.
  (1R,6R)-6-Hydroxy-2-succinylcyclohexa-2,4-diene-1-carboxylate <=> 2-Succinylbenzoate. 2-Succinylbenzoate + H2O <=> (1R,6R)-6-Hydroxy-2-succinylcyclohexa-2,4-diene-1-carboxylate (R04031, EC 4.2.1.113). Catalysed by o-succinylbenzoate synthase: menC (PSE45_02195), menC (PSE45_19360).
  L-Lysine <=> D-Lysine (R00460, EC 5.1.1.10). Catalysed by amino-acid racemase: PSE45_21105.
  L-2-Aminoadipate <=> 2-Oxoadipate. L-2-Aminoadipate + 2-Oxoglutarate <=> 2-Oxoadipate + L-Glutamate (R01939, EC 2.6.1.39). Catalysed by 2-aminoadipate transaminase: PSE45_19630.
  Hydroxypyruvate <=> D-Glycerate. D-Glycerate + NAD+ <=> Hydroxypyruvate + NADH + H+ (R01388, EC 1.1.1.26). Catalysed by glyoxylate reductase: PSE45_22800.
  D-Glycerate <=> 2-Phospho-D-glycerate. D-Glycerate + ATP <=> 2-Phospho-D-glycerate + ADP (R08572, EC 2.7.1.165). Catalysed by glycerate 2-kinase: PSE45_02495.
  2-Phosphoglycolate <=> Glycolate. 2-Phosphoglycolate + H2O <=> Glycolate + Orthophosphate (R01334, EC 3.1.3.18). Catalysed by phosphoglycolate phosphatase: PSE45_22935.
  Glycolate + Oxygen <=> Glyoxylate + Hydrogen peroxide (R00475, EC 1.1.3.15). Catalysed by glycolate dehydrogenase FAD-linked subunit: PSE45_07630; glycolate dehydrogenase iron-sulfur subunit: PSE45_07635.
  Glyoxylate + L-Glutamate <=> 2-Oxoglutarate + Glycine. Glycine + 2-Oxoglutarate <=> Glyoxylate + L-Glutamate (R00372, EC 2.6.1.-). Catalysed by 2-aminoadipate transaminase: PSE45_19630.
  Glyoxylate <=> Glycine. L-Alanine + Glyoxylate <=> Pyruvate + Glycine (R00369, EC 2.6.1.-). Catalysed by 2-aminoadipate transaminase: PSE45_19630.
  Uridine <=> alpha-D-Ribose 1-phosphate. Uridine + Orthophosphate <=> Uracil + alpha-D-Ribose 1-phosphate (R01876, EC 2.4.2.2, 2.4.2.3). Catalysed by pyrimidine-nucleoside phosphorylase: PSE45_11795; uridine phosphorylase: PSE45_26475.
  Demethylmenaquinol <=> Menaquinol. Demethylmenaquinol + S-Adenosyl-L-methionine <=> Menaquinol + S-Adenosyl-L-homocysteine (R09736, EC 2.1.1.163). Catalysed by demethylmenaquinone methyltransferase / 2-methoxy-6-polyprenyl-1,4-benzoquinol methylase: PSE45_12205.
  4-Hydroxybenzoate + all-trans-Polyprenyl diphosphate <=> 4-Hydroxy-3-polyprenylbenzoate. all-trans-Polyprenyl diphosphate + 4-Hydroxybenzoate <=> 4-Hydroxy-3-polyprenylbenzoate + Diphosphate (R05000, EC 2.5.1.39). Catalysed by 4-hydroxybenzoate polyprenyltransferase: ubiA (PSE45_12210).
  4-Hydroxy-3-polyprenylbenzoate <=> 2-Polyprenylphenol. 2-Polyprenylphenol + CO2 <=> 4-Hydroxy-3-polyprenylbenzoate (R04985, EC 4.1.1.98). Catalysed by flavin prenyltransferase: PSE45_12215.
  2-Methoxy-6-all-trans-polyprenyl-1,4-benzoquinol <=> 5-Methoxy-2-methyl-3-(all-trans-polyprenyl)benzene-1,4-diol. S-Adenosyl-L-methionine + 2-Methoxy-6-all-trans-polyprenyl-1,4-benzoquinol <=> S-Adenosyl-L-homocysteine + 5-Methoxy-2-methyl-3-(all-trans-polyprenyl)benzene-1,4-diol (R09737, EC 2.1.1.201). Catalysed by demethylmenaquinone methyltransferase / 2-methoxy-6-polyprenyl-1,4-benzoquinol methylase: PSE45_12205.
  N-Acetyl-L-citrulline <=> L-Citrulline. N-Acetyl-L-citrulline + H2O <=> Acetate + L-Citrulline (R09107, EC 3.5.1.16). Catalysed by acetylornithine deacetylase: PSE45_10330, PSE45_19845.
  Anthraniloyl-CoA <=> 2-Methylquinolin-4-ol. Anthraniloyl-CoA + 2 Malonyl-CoA <=> 2-Methylquinolin-4-ol + 3 CO2 + 3 CoA (R12049, EC 2.3.1.-). Catalysed by acyl carrier protein: PSE45_14640, acpP (PSE45_16655).
  Indoleglycerol phosphate <=> Indole. Indoleglycerol phosphate <=> Indole + D-Glyceraldehyde 3-phosphate (R02340, EC 4.2.1.20). Catalysed by tryptophan synthase alpha chain: trpA; tryptophan synthase beta chain: trpB.
  Acetate <=> Acetyl-CoA. ATP + Acetate + CoA <=> AMP + Diphosphate + Acetyl-CoA (R00235, EC 6.2.1.1). Catalysed by acetyl-CoA synthetase: acsA (PSE45_10425), PSE45_13015.
  5,10-Methylenetetrahydrofolate <=> 5-Methyltetrahydrofolate. 5-Methyltetrahydrofolate + NAD+ <=> 5,10-Methylenetetrahydrofolate + NADH + H+ (R07168, EC 1.5.1.54). Catalysed by methionine synthase / methylenetetrahydrofolate reductase (NADH): PSE45_10875.
  Cadaverine <=> 5-Aminopentanal. Cadaverine + 2-Oxoglutarate <=> 5-Aminopentanal + L-Glutamate (R12214, EC 2.6.1.82). Catalysed by putrescine aminotransferase: PSE45_21875.
  Thiamin monophosphate <=> Thiamine. Thiamin monophosphate + H2O <=> Thiamine + Orthophosphate (R02135, EC 3.1.3.1, 3.1.3.100). Catalysed by alkaline phosphatase: PSE45_24130; ribosome biogenesis GTPase / thiamine phosphate phosphatase: rsgA (PSE45_17170), rsgA (PSE45_20640).
  Thiamine <=> Thiamin diphosphate. ATP + Thiamine <=> AMP + Thiamin diphosphate (R00619, EC 2.7.6.2). Catalysed by thiamine pyrophosphokinase: PSE45_26325.
  2-trans,6-trans-Farnesal <=> Farnesoic acid. 2-trans,6-trans-Farnesal + NAD+ + H2O <=> Farnesoic acid + NADH + H+ (R08146, EC 1.2.1.3). Catalysed by aldehyde dehydrogenase (NAD+): PSE45_14960.
  (S)-Allantoin <=> Allantoate. (S)-Allantoin + H2O <=> Allantoate (R02425, EC 3.5.2.5). Catalysed by allantoinase: pyrC (PSE45_06410).
  Amylose <=> Starch (R02110, EC 2.4.1.18). Catalysed by 1,4-alpha-glucan branching enzyme: PSE45_17475.
  L-Threonine <=> 2-Oxobutanoate. L-Threonine <=> 2-Oxobutanoate + Ammonia (R00996, EC 4.3.1.19). Catalysed by threonine dehydratase: ilvA.
  7,8-Dihydroneopterin 3'-triphosphate <=> 6-Pyruvoyltetrahydropterin. 7,8-Dihydroneopterin 3'-triphosphate <=> 6-Pyruvoyltetrahydropterin + Triphosphate (R04286, EC 4.2.3.12). Catalysed by 6-pyruvoyltetrahydropterin/6-carboxytetrahydropterin synthase: queD.
  (2S)-3-Sulfolactaldehyde <=> (S)-3-Sulfolactate. (2S)-3-Sulfolactaldehyde + NADP+ + H2O <=> (S)-3-Sulfolactate + NADPH + H+ (R11678, EC 1.2.1.97). Catalysed by 3-sulfolactaldehyde dehydrogenase: PSE45_26770, PSE45_27315.
  Ammonia <=> L-Glutamine. ATP + L-Glutamate + Ammonia <=> ADP + Orthophosphate + L-Glutamine (R00253, EC 6.3.1.2). Catalysed by glutamine synthetase: glnA (PSE45_15810), glnA (PSE45_23475).
  L-Arginine <=> L-Ornithine + Urea. L-Arginine + H2O <=> L-Ornithine + Urea (R00551, EC 3.5.3.1). Catalysed by arginase: rocF (PSE45_01690), PSE45_02365.
  Propanoyl-CoA <=> Propenoyl-CoA. Electron-transferring flavoprotein + Propanoyl-CoA <=> Reduced electron-transferring flavoprotein + Propenoyl-CoA (R04432, EC 1.3.8.1). Catalysed by butyryl-CoA dehydrogenase: PSE45_26140.
  3-Oxopropanoate <=> Acetyl-CoA. 3-Oxopropanoate + CoA + NAD+ <=> Acetyl-CoA + CO2 + NADH + H+ (R00705, EC 1.2.1.18, 1.2.1.27). Catalysed by malonate-semialdehyde dehydrogenase (acetylating) / methylmalonate-semialdehyde dehydrogenase: PSE45_09565, PSE45_15375.
  3-Oxopropanoate <=> Acetyl-CoA. 3-Oxopropanoate + CoA + NADP+ <=> Acetyl-CoA + CO2 + NADPH + H+ (R00706, EC 1.2.1.18). Catalysed by malonate-semialdehyde dehydrogenase (acetylating) / methylmalonate-semialdehyde dehydrogenase: PSE45_09565, PSE45_15375.
  O-Phospho-L-homoserine <=> L-Threonine. O-Phospho-L-homoserine + H2O <=> L-Threonine + Orthophosphate (R01466, EC 4.2.3.1). Catalysed by threonine synthase: thrC (PSE45_09275).
  (GalNAc)2 (GlcA)1 (S)1 <=> DWA-2. G13043 + H2O <=> DWA-2 + N-Acetylgalactosamine (R07824, EC 3.2.1.35). Catalysed by hyaluronoglucosaminidase: PSE45_08995.
  Acetoacetate <=> (R)-3-Hydroxybutanoate. (R)-3-Hydroxybutanoate + NAD+ <=> Acetoacetate + NADH + H+ (R01361, EC 1.1.1.30). Catalysed by 3-hydroxybutyrate dehydrogenase: PSE45_02155.
  3-Aminopropanal <=> beta-Alanine. 3-Aminopropanal + NAD+ + H2O <=> beta-Alanine + NADH + H+ (R00904, EC 1.2.1.3). Catalysed by aldehyde dehydrogenase (NAD+): PSE45_14960.
  8-Amino-7-(carboxyamino)nonanoate <=> Dethiobiotin. 8-Amino-7-(carboxyamino)nonanoate + ATP <=> Dethiobiotin + ADP + Orthophosphate (R12934, EC 6.3.3.3). Catalysed by dethiobiotin synthetase: bioD.
  D-Glucose 1-phosphate <=> dTDP-glucose. dTTP + D-Glucose 1-phosphate <=> Diphosphate + dTDP-glucose (R02328, EC 2.7.7.24). Catalysed by glucose-1-phosphate thymidylyltransferase: PSE45_12490.
  Decaprenol phosphate + UDP-N-acetyl-D-glucosamine <=> GlcNAc-pyrophosphoryldecaprenol. UDP-N-acetyl-D-glucosamine + Decaprenol phosphate <=> UMP + GlcNAc-pyrophosphoryldecaprenol (R12075, EC 2.7.8.35). Catalysed by UDP-GlcNAc:undecaprenyl-phosphate/decaprenyl-phosphate GlcNAc-1-phosphate transferase: PSE45_25770.
  S-Adenosyl-L-homocysteine <=> L-Homocysteine. S-Adenosyl-L-homocysteine + H2O <=> Adenosine + L-Homocysteine (R00192, EC 3.13.2.1). Catalysed by adenosylhomocysteinase: PSE45_17730.
  1D-myo-Inositol 3-phosphate <=> myo-Inositol. 1D-myo-Inositol 3-phosphate + H2O <=> myo-Inositol + Orthophosphate (R01187, EC 3.1.3.25). Catalysed by myo-inositol-1(or 4)-monophosphatase: PSE45_20045, PSE45_20300.
  N4-Acetylaminobutanal <=> 4-Acetamidobutanoate. N4-Acetylaminobutanal + NAD+ + H2O <=> 4-Acetamidobutanoate + NADH + H+ (R05050, EC 1.2.1.3). Catalysed by aldehyde dehydrogenase (NAD+): PSE45_14960.
  1-Acyl-sn-glycerol 3-phosphate <=> Phosphatidate. Phosphatidate + CoA <=> 1-Acyl-sn-glycerol 3-phosphate + Acyl-CoA (R02241, EC 2.3.1.51). Catalysed by 1-acyl-sn-glycerol-3-phosphate acyltransferase: PSE45_12090.
  [Lipoyl-carrier protein E2]-N6-octanoyl-L-lysine <=> Enzyme N6-(dihydrolipoyl)lysine. [Lipoyl-carrier protein E2]-N6-octanoyl-L-lysine + [Fe-S] cluster scaffold protein carrying a [4Fe-4S]2+ cluster + 2 S-Adenosyl-L-methionine + 2 Reduced [2Fe-2S] ferredoxin + 8 H+ <=> Enzyme N6-(dihydrolipoyl)lysine + [Fe-S] cluster scaffold protein + 2 Hydrogen sulfide + 4 Fe2+ + 2 L-Methionine + 2 5'-Deoxyadenosine + 2 Oxidized [2Fe-2S] ferredoxin (R12423, EC 2.8.1.8). Catalysed by lipoyl synthase: lipA.
  1-Pyrroline-4-hydroxy-2-carboxylate <=> 2,5-Dioxopentanoate. 1-Pyrroline-4-hydroxy-2-carboxylate + H2O <=> 2,5-Dioxopentanoate + Ammonia (R02280, EC 3.5.4.22). Catalysed by 1-pyrroline-4-hydroxy-2-carboxylate deaminase: PSE45_21325.
  2,5-Dioxopentanoate <=> 2-Oxoglutarate. 2,5-Dioxopentanoate + NADP+ + H2O <=> 2-Oxoglutarate + NADPH + H+ (R00264, EC 1.2.1.3). Catalysed by aldehyde dehydrogenase (NAD+): PSE45_14960.
  Prephenate <=> 3-(4-Hydroxyphenyl)pyruvate. Prephenate + NAD+ <=> 3-(4-Hydroxyphenyl)pyruvate + CO2 + NADH + H+ (R01728, EC 1.3.1.12). Catalysed by prephenate dehydrogenase: PSE45_12295.
  alpha-D-Glucose 6-phosphate <=> D-Glucose 1-phosphate. D-Glucose 1-phosphate <=> alpha-D-Glucose 6-phosphate (R00959, EC 5.4.2.2). Catalysed by phosphoglucomutase: PSE45_08700.
  L-Ornithine <=> D-Ornithine (R00672, EC 5.1.1.10). Catalysed by amino-acid racemase: PSE45_21105.
  L-Arogenate <=> L-Phenylalanine. L-Arogenate <=> L-Phenylalanine + H2O + CO2 (R00691, EC 4.2.1.51, 4.2.1.91). Catalysed by cyclohexadienyl dehydratase: PSE45_26740; prephenate dehydratase: pheA.
  L-Glutamate 5-semialdehyde <=> L-Glutamate. L-Glutamate 5-semialdehyde + NADP+ + H2O <=> L-Glutamate + NADPH + H+ (R13148, EC 1.2.1.88). Catalysed by 1-pyrroline-5-carboxylate dehydrogenase: pruA (PSE45_03685).
  Betaine aldehyde <=> Betaine. Betaine aldehyde + NAD+ + H2O <=> Betaine + NADH + 2 H+ (R02565, EC 1.2.1.8). Catalysed by betaine-aldehyde dehydrogenase: PSE45_21880.
  Betaine aldehyde <=> Betaine. Betaine aldehyde + NADP+ + H2O <=> Betaine + NADPH + 2 H+ (R02566, EC 1.2.1.8). Catalysed by betaine-aldehyde dehydrogenase: PSE45_21880.
  D-Glucose 1-phosphate <=> D-Glucose 6-phosphate (R08639, EC 5.4.2.2). Catalysed by phosphoglucomutase: PSE45_08700.
  GDP-4-dehydro-6-deoxy-D-mannose <=> GDP-L-fucose. GDP-L-fucose + NADP+ <=> GDP-4-dehydro-6-deoxy-D-mannose + NADPH + H+ (R05692, EC 1.1.1.271). Catalysed by GDP-L-fucose synthase: PSE45_08680.
  UDP-N-acetyl-alpha-D-glucosamine <=> UDP-N-acetyl-D-mannosamine (R00420, EC 5.1.3.14). Catalysed by UDP-N-acetylglucosamine 2-epimerase (non-hydrolysing): wecB (PSE45_25990).
  Hexadecanoic acid <=> Palmitoyl-CoA. ATP + Hexadecanoic acid + CoA <=> AMP + Palmitoyl-CoA + Diphosphate (R01280, EC 6.2.1.3). Catalysed by long-chain-fatty-acid---CoA ligase: PSE45_08360, PSE45_13760.

This pathway is Metabolic pathways - Brevibacillus parabrevis.
KEGG pathway bpab01100
